bin28.mdl (vicru93/Community-scale-metabolic-modelling-in-AD): genome-scale metabolic model of an organism or community that the file does not name
File bin28.mdl.xml in the GitHub repository vicru93/Community-scale-metabolic-modelling-in-AD.

The model has 898 reactions, 953 metabolites and 904 genes. Metabolites by compartment: cytosol 880, extracellular space 73.
The model file names no subsystems; reactions are grouped by the subsystem or pathway that their identifiers have in BiGG, VMH, KEGG or MetaCyc, so a group may be only a fragment of its pathway.

Subsystems (reactions, genes):
- Reactions with no subsystem: 128, 201
- Exchange and demand reactions: 75, 0
- Purine metabolism: 52, 61
- Pyrimidine metabolism: 42, 34
- Fatty acid biosynthesis: 36, 42
- Transport: 26, 30
- Glycerophospholipid metabolism: 20, 10
- Porphyrin and chlorophyll metabolism: 20, 6
- Lipopolysaccharide biosynthesis: 19, 31
- Valine, leucine and isoleucine degradation: 17, 18
- Cysteine and methionine metabolism: 17, 31
- Glycolysis / Gluconeogenesis: 15, 38
- Transport, extracellular: 15, 8
- Arginine and proline metabolism: 15, 18
- Alanine, aspartate and glutamate metabolism: 14, 36
- Histidine metabolism: 14, 9
- Lysine biosynthesis: 12, 13
- Terpenoid backbone biosynthesis: 12, 16
- Fatty acid elongation: 12, 5
- Nicotinate and nicotinamide metabolism: 12, 20
- Ubiquinone and other terpenoid-quinone biosynthesis: 12, 28
- Folate biosynthesis: 11, 14
- Glycine, serine and threonine metabolism: 11, 17
- Fatty Acid Degradation: 11, 9
- Citrate cycle (TCA cycle): 10, 19
- Phenylalanine, tyrosine and tryptophan biosynthesis: 10, 12
- Transport, Inner Membrane: 9, 4
- Amino sugar and nucleotide sugar metabolism: 9, 13
- Peptidoglycan biosynthesis: 8, 15
- Murein Recycling: 8, 10
- One carbon pool by folate: 8, 10
- Pentose phosphate pathway: 8, 12
- Galactose metabolism: 7, 8
- Cell Envelope Biosynthesis: 7, 12
- Inorganic Ion Transport and Metabolism: 7, 16
- biotin biosynthesis I: 7, 15
- Vitamin B6 metabolism: 6, 10
- Pantothenate and CoA biosynthesis: 6, 4
- Transport, Outer Membrane Porin: 6, 4
- superpathway of chorismate metabolism: 5, 5
- Tryptophan metabolism: 5, 4
- Propanoate metabolism: 5, 14
- Pyruvate metabolism: 5, 12
- Glyoxylate and dicarboxylate metabolism: 5, 8
- Fructose and mannose metabolism: 4, 11
- Streptomycin biosynthesis: 4, 12
- Cysteine Metabolism: 4, 10
- Cofactor and Prosthetic Group Biosynthesis: 4, 4
- Methane metabolism: 4, 4
- Tyrosine metabolism: 4, 8
- Phenylalanine metabolism: 4, 19
- Sulfur metabolism: 4, 7
- Starch and sucrose metabolism: 3, 8
- Oxidative Phosphorylation: 3, 16
- Alternate Carbon Metabolism: 3, 6
- Lysine degradation: 3, 8
- D-Alanine metabolism: 3, 3
- Transport, Mitochondrial: 3, 6
- Thiamine metabolism: 3, 4
- Amino Acid Metabolism: 2, 2
- Pentose and glucuronate interconversions: 2, 4
- Nitrogen metabolism: 2, 4
- Inositol phosphate metabolism: 2, 2
- Riboflavin metabolism: 2, 3
- Carbon fixation in photosynthetic organisms: 2, 4
- Carbon fixation pathways in prokaryotes: 2, 6
- Lipoic acid metabolism: 2, 2
- Murein Biosynthesis: 2, 4
- Biotin metabolism: 2, 1
- Citric Acid Cycle: 2, 4
- D-Glutamine and D-glutamate metabolism: 2, 6
- Glutathione metabolism: 2, 5
- Synthesis and degradation of ketone bodies: 2, 6
- long-chain fatty acid activation: 2, 8
- Valine, leucine and isoleucine biosynthesis: 2, 0
- Nucleotide Salvage Pathway: 2, 0
- Transport, Nuclear: 2, 0
- superpathway of (Kdo)2-lipid A biosynthesis: 1, 2
- (aminomethyl)phosphonate degradation: 1, 2
- Transport, periplasmatic: 1, 2
- Selenoamino acid metabolism: 1, 2
- Peptidoglycan Metabolism: 1, 2
- Purine and Pyrimidine Biosynthesis: 1, 2
- superoxide radicals degradation: 1, 4
- Benzoate degradation: 1, 6
- Taurine and hypotaurine metabolism: 1, 2
- Oxidoreduction of electron transfer metabolites: 1, 45
- rubber biosynthesis: 1, 2
- Lipopolysaccharide Biosynthesis / Recycling: 1, 2
- Lipid A-core biosynthesis (E. coli K-12): 1, 6
- Butanoate metabolism: 1, 8
- Methionine Metabolism: 1, 2
- trehalose degradation III: 1, 4
- acetoin degradation: 1, 1
- hydrogen oxidation III (anaerobic, NADP): 1, 1
- aerobic respiration I (cytochrome c): 1, 4
- Selenocompound metabolism: 1, 1
- Nucleotide Metabolism: 1, 2
- beta-Alanine metabolism: 1, 2
- 9-decynoate biosynthesis: 1, 4
- sedoheptulose bisphosphate bypass: 1, 2
- enterobacterial common antigen biosynthesis: 1, 2
- Fatty acid activation: 1, 8
- ROS Detoxification: 1, 2
- Glycerolipid metabolism: 1, 2
- molybdenum cofactor biosynthesis: 1, 2
- thiazole biosynthesis II (aerobic bacteria): 1, 2
- pyruvate fermentation to acetate and lactate I: 1, 1
- bis(tungstenpterin) cofactor biosynthesis: 1, 2
- ATP biosynthesis: 1, 12
- ARG transport: 1, 2
- assimilatory sulfate reduction III: 1, 2
- methylerythritol phosphate pathway I: 1, 2
- Entner-Doudoroff pathway III (semi-phosphorylative): 1, 2
- thioredoxin pathway: 1, 2
- glycogen degradation I: 1, 4
- thiazole component of thiamine diphosphate biosynthesis I: 1, 2
- aminopropanol phosphate biosynthesis II: 1, 0
- Transport, Golgi Apparatus: 1, 0
- L-lysine degradation VII: 1, 0
- Valine, leucine, and isoleucine metabolism: 1, 0
- L-lysine biosynthesis I: 1, 0
- Teichoic acid biosynthesis: 1, 0
- superpathway of phospholipid biosynthesis I (bacteria): 1, 0
- L-isoleucine degradation I: 1, 0
- ophiobolin F biosynthesis: 1, 0
- Quinone Biosynthesis: 1, 0

Biomass reaction GramNegativeBiomass: 0.0121667 DNA + 0.544167 Protein + 0.191167 mRNA + 0.00160004 CoA + 0.00160004 ACP + 0.00160004 NAD + 0.00160004 NADP + 0.00160004 K+ + 0.00160004 Mg + 0.00160004 fe3 + 0.00160004 Ca2+ + 0.00160004 Cl- + 0.00160004 Co2+ + 0.00160004 Cu2+ + 0.00160004 FAD + 0.00160004 Fe2+ + 0.00160004 Mn2+ + 0.00160004 Sulfate + 0.00160004 Zn2+ + 0.00160004 Pyridoxal phosphate + 0.00160004 Riboflavin + 0.00160004 S-Adenosyl-L-methionine + 0.00160004 10-Formyltetrahydrofolate + 0.00160004 Tetrahydrofolate + 0.00160004 5-Methyltetrahydrofolate + 0.00160004 GSH + 0.00160004 Heme + 0.00160004 Siroheme + 0.00160004 Spermidine + 0.00160004 Putrescine + 0.00160004 TPP + 0.00160004 Ubiquinone-8 + 0.00160004 2-Demethylmenaquinone 8 + 0.00160004 Menaquinone 8 + 0.00160004 Calomide + 0.0248035 Stearoylcardiolipin (B. subtilis) + 0.0248035 Phosphatidylglycerol dioctadecanoyl + 0.0248035 phosphatidylethanolamine dioctadecanoyl + 0.0320793 Lauroyl-KDO2-lipid IV(A) + 0.0320793 Bactoprenyl diphosphate + 0.0320793 Peptidoglycan polymer (n subunits) + 40 ATP + 40 H2O => 0.00160004 apo-ACP + 39.9984 Phosphate + 0.00160004 Dimethylbenzimidazole + 0.00160004 Cobinamide + 0.0320793 Peptidoglycan polymer (n-1 subunits) + 40 ADP + 40 H+ + Biomass